857099.9 (emmamglass/PATHGENN): Pantothenate and CoA biosynthesis
Organism: Streptococcus mutans OMZ175
12 reactions and 15 genes.
The model file names no subsystems; reactions are grouped by the subsystem or pathway that their identifiers have in BiGG, VMH, KEGG or MetaCyc, so a group may be only a fragment of its pathway.
Identifiers like smu:SMU_232 are KEGG genes, often of other species, which seem to stand in for this genome's matching genes.

- 2 Pyruvate + H+ => CO2 + ALCTT in the cytosol. Acetolactate Synthase (EC 2.2.1.6), encoded by smu:SMU_232 or smu:SMU_231 or smut:SMUGS5_06480.
- NADPH + H+ + ALCTT <=> NADP + 2,3-Dihydroxy-isovalerate in the cytosol. 2,3-Dihydroxy-3-Methylbutanoate:Nadp+ Oxidoreductase (Isomerizing) (EC 1.1.1.86), encoded by smu:SMU_233.
- 2,3-Dihydroxy-isovalerate => H2O + 3-Methyl-2-oxobutanoate in the cytosol. 2,3-Dihydroxy-3-methylbutanoate hydro-lyase (EC 4.2.1.9), encoded by smc:SmuNN2025_1864.
- apo-ACP + CoA <=> ACP + Adenosine 3-5-bisphosphate in the cytosol. CoA:apo-[acyl-carrier-protein] pantetheinephosphotransferase (EC 2.7.8.-, 2.7.8.7), encoded by smj:SMULJ23_0165 or smu:SMU_1835 or ahg:AHOG_18560.
- Pantetheine + ATP <=> Phosphopantetheine + ADP + H+ in the cytosol. ATP:pantothenate 4'-phosphotransferase (EC 2.7.1.33, 2.7.1.34), encoded by smu:SMU_1126.
- ATP + Phosphopantetheine => PPi + Dephospho-CoA in the cytosol. Pantetheine-Phosphate Adenylyltransferase (EC 2.7.7.3), encoded by smc:SmuNN2025_1452.
- Dephospho-CoA + ATP => CoA + ADP + H+ in the cytosol. Dephospho-Coa Kinase (EC 2.7.1.24), encoded by smu:SMU_1613c.
- PAN + ATP <=> ADP + H+ + 4-phosphopantothenate in the cytosol. ATP:pantothenate 4'-phosphotransferase (EC 2.7.1.33), encoded by smu:SMU_1126.
- 4-phosphopantothenate + CTP + L-Cysteine => CMP + (R)-4'-Phosphopantothenoyl-L-cysteine + PPi + 2 H+ in the cytosol. (R)-4'-Phosphopantothenate:L-Cysteine Ligase (EC 6.3.2.5), encoded by smj:SMULJ23_0961 or bthu:YBT1518_19965.
- (R)-4'-Phosphopantothenoyl-L-cysteine + H+ => Phosphopantetheine + CO2 in the cytosol. N-[(R)-4'-Phosphopantothenoyl]-L-cysteine carboxy-lyase (EC 4.1.1.36), encoded by bthu:YBT1518_19965 or smu:SMU_1075.
- N-Pantothenoylcysteine + ATP <=> ADP + H+ + (R)-4'-Phosphopantothenoyl-L-cysteine in the cytosol. ATP:pantothenate 4'-phosphotransferase (EC 2.7.1.33), encoded by smu:SMU_1126.
- Pantoate + NADP <=> 2-Dehydropantoate + NADPH + H+ in the cytosol. (R)-Pantoate:NADP+ 2-oxidoreductase (EC 1.1.1.169), encoded by gym:GYMC10_3123.